pstv7 (gregmedlock/psy_recon), a genome-scale metabolic model of an organism or community that the file does not name: subsystems with one or two reactions

Ascorbate and aldarate metabolism
- Glucurone + NAD + 2 H2O <-> D-Glucarate + NADH + 3 H+ in the cytosol. D-Glucuronolactone:NAD+ oxidoreductase (EC 1.2.1.3), encoded by PSPTO_0092.

Sulfur metabolism
- H2S + 3 H2O + 3 NADP <-> 4 H+ + 3 NADPH + Sulfite in the cytosol. sulfite reductase (NADPH2) (EC 1.8.1.2, 1.8.2.2), encoded by PSPTO_4877.
- H2O + Adenosine 3-5-bisphosphate -> H+ + Phosphate + AMP in the cytosol. 3',5'-bisphosphate nucleotidase (EC 3.1.3.7), encoded by PSPTO_5401.

Pentose and glucuronate interconversions
- 2-Deoxy-D-gluconate + NAD <-> 3-Dehydro-2-deoxy-D-gluconate + NADH + H+ in the cytosol. 2-deoxy-D-gluconate 3-dehydrogenase (EC 1.1.1.125), encoded by PSPTO_0766.

Starch and sucrose metabolism
- UDP-glucose + 2 NAD + H2O <-> UDPglucuronate + 2 NADH + 3 H+ in the cytosol. UDPglucose 6-dehydrogenase (EC 1.1.1.22), encoded by PSPTO_2891 or PSPTO_1243.

Citrate cycle (TCA cycle)
- Dihydrolipoamide + NAD <-> Lipoamide + NADH + H+ in the cytosol. pyruvate dehydrogenase (dihydrolipoamide dehydrogenase) (EC 1.8.1.4), encoded by PSPTO_2201.

Glutathione metabolism
- NADP + 2 GSH <-> Oxidized glutathione + H+ + NADPH in the cytosol. glutathione-disulfide reductase (EC 1.6.4.2, 1.8.1.7), encoded by PSPTO_4254.

Riboflavin metabolism
- 5-Amino-6--5-phosphoribitylaminouracil + NADP <-> 5-Amino-6--5-phosphoribosylaminouracil + H+ + NADPH in the cytosol. 5-amino-6-(5-phosphoribosylamino)uracil reductase (EC 1.1.1.193), encoded by PSPTO_0690.

Glutamate metabolism
- Deamido-NAD + H2O + ATP + L-Glutamine -> NAD + L-Glutamate + PPi + AMP in the cytosol. NAD synthase (EC 6.3.5.1), encoded by PSPTO_4922.

Tyrosine metabolism
- Homogentisate + O2 -> H+ + 4-Maleylacetoacetate in the cytosol. homogentisate 1,2-dioxygenase (EC 1.13.11.5), encoded by PSPTO_3551.
- 4-Maleylacetoacetate <-> Fumarylacetoacetate in the cytosol. maleylacetoacetate isomerase (EC 5.2.1.2), encoded by PSPTO_2032.

Glycerolipid synthesis
- CDP-pa160161 + Glycerol-3-phosphate -> CMP + pgp160161 + H+ in the cytosol. Phosphatidylglycerol synthase (n-C16:0 16:1) (EC 2.7.8.5), encoded by PSPTO_5536 or PSPTO_3022.

Galactose metabolism
- UDP-glucose <-> UDP-galactose in the cytosol. UDPglucose 4-epimerase (EC 5.1.3.2), encoded by PSPTO_1756 or PSPTO_2900 or PSPTO_0678.

Thiamine metabolism
- 4-Amino-2-methyl-5-diphosphomethylpyrimidine + 4-Methyl-5--2-phosphoethyl-thiazole + H+ <-> Thiamine phosphate + PPi in the cytosol. thiamine-phosphate diphosphorylase (EC 2.5.1.3), encoded by PSPTO_4397.
- H2O + AIR <-> Toxopyrimidine + 2 H+ + Phosphate + 0.5 O2 + Glycolaldehyde in the cytosol. 4-amino-5-hydroxymethyl-2-methylpyrimidine synthetase, encoded by PSPTO_4976.

Phenazine biosynthesis
- Pyridoxal phosphate + L-Alanine <-> Pyridoxamine phosphate + Pyruvate in the cytosol. alanine transaminase, encoded by PSPTO_4632.

Fructose and mannose metabolism
- D-Mannose1-phosphate + GDP <-> GDP-mannose + H+ + Phosphate in the cytosol. mannose-1-phosphate guanylyltransferase (GDP) reversible (EC 2.7.7.22), encoded by PSPTO_1232.

Arginine and proline metabolism
- H2O + Agmatine -> N-Carbamoylputrescine + NH3 in the cytosol. agmatine deiminase (EC 3.5.3.12), encoded by PSPTO_5393.
- 2 H+ + H2O + N-Carbamoylputrescine -> CO2 + NH3 + Putrescine in the cytosol. N-Carbamoylputrescine amidohydrolase (EC 3.5.1.53), encoded by PSPTO_5394.

Biotin metabolism
- 7-8-Diaminononanoate + CO2 + ATP -> Dethiobiotin + 3 H+ + Phosphate + ADP in the cytosol. dethiobiotin synthase (EC 6.3.3.3), encoded by PSPTO_0498.

Carbohydrate Metabolism
- H2O + CELB -> 2 D-Glucose in the cytosol. beta-D-Glucoside glucohydrolase (EC 3.2.1.21, 3.2.1.74), encoded by PSPTO_4290.

Butanoate metabolism
- Succinyl-CoA + Acetoacetate <-> Acetoacetyl-CoA + Succinate in the cytosol. 3-oxoacid CoA-transferase (Succinyl-CoA: acetoacetate) (EC 2.8.3.5), encoded by PSPTO_3455.

Nitrogen metabolism
- Cyanate + H2O <-> Carbamate in the cytosol. carbamate hydro-lyase (EC 4.2.1.104), encoded by PSPTO_1930.

Quorum sensing
- N-(3-oxo-dodecanoyl)-L-homoserine lactone + H2O <-> 3-Oxododecanoate + homoserine lactone + H+ in the cytosol. 3-oxo-C12-homoserine lactone acylase (EC 3.5.1.97), encoded by PSPTO_2161.

Terpenoid backbone biosynthesis
- Isopentenyldiphosphate + all trans Decaprenyl diphosphate -> Bactoprenyl diphosphate + PPi in the cytosol. undecaprenyl-diphosphate synthase (EC 2.5.1.-, 2.5.1.31), encoded by PSPTO_1538.

Glycerophospholipid metabolism
- 2 H+ + Dianteisoheptadecanoylphosphatidylserine <-> Dianteisoheptadecanoylphosphatidylethanolamine + CO2 in the cytosol. anteisoheptadecanoyl-phosphatidylserine decarboxylase (EC 4.1.1.65), encoded by PSPTO_4955.

Metabolism of terpenoids and polyketides
- Glucose-1-phosphate + TTP <-> PPi + dTDPglucose in the cytosol. glucose-1-phosphate thymidylyltransferase (EC 2.7.7.24, 2.7.7.33), encoded by PSPTO_1079.